AGORA2 Enterococcus faecalis Fly 2: genome-scale metabolic model of Enterococcus faecalis Fly 2 (version 2.01)
AGORA2 reconstructs the metabolism of human-associated microbes: drafts from KBase/ModelSEED refined with the DEMETER pipeline (Heinken et al. 2023, PMID 36658342).

The model has 1232 reactions, 1064 metabolites and 768 genes. Metabolites by compartment: cytosol 900, extracellular space 164.

Subsystems (reactions, genes):
- Exchange/demand reaction: 179, 117
- Transport, extracellular: 169, 174
- Glycerophospholipid metabolism: 156, 21
- Fatty acid synthesis: 109, 6
- Nucleotide interconversion: 70, 35
- Cell wall biosynthesis: 64, 30
- Glycolysis/gluconeogenesis: 30, 35
- Ubiquinone and other terpenoid-quinone biosynthesis: 24, 10
- Folate metabolism: 22, 15
- Pyrimidine synthesis: 22, 16
- Pentose phosphate pathway: 21, 17
- Peptide metabolism: 18, 2
- Pyruvate metabolism: 17, 23
- Valine, leucine, and isoleucine metabolism: 16, 8
- Pyrimidine catabolism: 16, 12
- Arginine and proline metabolism: 15, 19
- Purine catabolism: 12, 12
- Methionine and cysteine metabolism: 12, 17
- Terpenoid backbone biosynthesis: 12, 6
- Vitamin B12 metabolism: 11, 1
- Aminosugar metabolism: 11, 16
- Purine synthesis: 11, 11
- Glycine, serine, alanine, and threonine metabolism: 11, 9
- Reactions with no subsystem: 11, 10
- Phenylalanine metabolism: 11, 14
- NAD metabolism: 11, 9
- Starch and sucrose metabolism: 10, 11
- Inositol phosphate metabolism: 9, 6
- CoA synthesis: 9, 9
- Thiamine metabolism: 9, 10
- Galactose metabolism: 8, 13
- Lysine metabolism: 7, 6
- Citric acid cycle: 7, 6
- Glutamate metabolism: 7, 8
- Heme synthesis: 7, 1
- Fructose and mannose metabolism: 7, 6
- Alanine and aspartate metabolism: 6, 7
- Drug metabolism: 6, 7
- Vitamin B2 metabolism: 6, 6
- Tyrosine metabolism: 5, 6
- Pentose and glucuronate interconversions: 5, 6
- Squalene and cholesterol synthesis: 5, 5
- Propanoate metabolism: 4, 4
- Nucleotide salvage pathway: 4, 4
- Glutathione metabolism: 4, 4
- Cholesterol metabolism: 4, 5
- Urea cycle: 4, 2
- Vitamin B6 metabolism: 3, 4
- Fatty acid oxidation: 3, 5
- Butanoate metabolism: 3, 2
- Plant polysaccharide degradation: 3, 0
- Glyoxylate and dicarboxylate metabolism: 3, 2
- ROS detoxification: 3, 3
- Nucleotide sugar metabolism: 2, 3
- tRNA Charging: 2, 1
- Selenoamino acid metabolism: 2, 2
- Unassigned: 2, 6
- Benzoate degradation: 1, 1
- Aminobenzoate degradation: 1, 1
- Ascorbate and aldarate metabolism: 1, 1
- Biotin metabolism: 1, 3
- Tetrahydrobiopterin metabolism: 1, 1
- Miscellaneous: 1, 0
- Biosynthesis of siderophore group nonribosomal peptides: 1, 1
- Oxidative phosphorylation: 1, 1
- Lipoate metabolism: 1, 2
- Lipopolysaccharide biosynthesis: 1, 1
- Others: 1, 1
- Sulfur metabolism: 1, 2